Pathway: Biosynthesis of cofactors - Candidatus Nitrosotenuis chungbukensis
KEGG pathway nck01240
Organism: Candidatus Nitrosotenuis chungbukensis (Prokaryotes > Archaea > Nitrososphaerota > Nitrosotenuis)
Genes are placed on KEGG's reference pathway by orthology. The organism may not use every step.
Class: Pathway map

Adenine ribonucleotide biosynthesis, IMP => ADP,ATP (module M00049, complete in this genome)
Step 1: IMP => N6-(1,2-Dicarboxyethyl)-AMP. GTP + IMP + L-Aspartate <=> GDP + Orthophosphate + N6-(1,2-Dicarboxyethyl)-AMP (R01135, EC 6.3.4.4). Catalysed by adenylosuccinate synthase: QVH35_00570.
Step 2: N6-(1,2-Dicarboxyethyl)-AMP => AMP. N6-(1,2-Dicarboxyethyl)-AMP <=> Fumarate + AMP (R01083, EC 4.3.2.2). Catalysed by adenylosuccinate lyase: purB (QVH35_00770).
Step 3: AMP => ADP. ATP + AMP <=> 2 ADP (R00127, EC 2.7.4.3). Catalysed by adenylate kinase: QVH35_05960; adenylate kinase: QVH35_05230.
Step 4: ADP => ATP. ATP + NDP <=> ADP + Nucleoside triphosphate (R00331, EC 2.7.4.6). Catalysed by nucleoside-diphosphate kinase: ndk (QVH35_01650).

F420 biosynthesis, archaea (module M00378, partly present)
Step 1: 5-Amino-6-(1-D-ribitylamino)uracil => 5-Amino-5-(4-hydroxybenzyl)-6-(D-ribitylimino)-5,6-dihydrouracil. Reaction R12161. No gene is listed for this step.
Step 2: 5-Amino-5-(4-hydroxybenzyl)-6-(D-ribitylimino)-5,6-dihydrouracil => 7,8-Didemethyl-8-hydroxy-5-deazariboflavin. 5-Amino-5-(4-hydroxybenzyl)-6-(D-ribitylimino)-5,6-dihydrouracil + S-Adenosyl-L-methionine <=> 7,8-Didemethyl-8-hydroxy-5-deazariboflavin + Ammonia + L-Methionine + 5'-Deoxyadenosine (R12162, EC 4.3.1.32). Catalysed by 7,8-didemethyl-8-hydroxy-5-deazariboflavin synthase: cofG (QVH35_07455).
Step 3: New starting compound: (2S)-2-Phospholactate => (2S)-Lactyl-2-diphospho-5'-guanosine. (2S)-2-Phospholactate + GTP <=> (2S)-Lactyl-2-diphospho-5'-guanosine + Diphosphate (R09397, EC 2.7.7.68). Catalysed by 2-phospho-L-lactate/phosphoenolpyruvate guanylyltransferase: cofC (QVH35_07585).
Step 4: (2S)-Lactyl-2-diphospho-5'-guanosine + 7,8-Didemethyl-8-hydroxy-5-deazariboflavin => Coenzyme F420-0. 7,8-Didemethyl-8-hydroxy-5-deazariboflavin + (2S)-Lactyl-2-diphospho-5'-guanosine <=> Coenzyme F420-0 + GMP (R09398, EC 2.7.8.28). Catalysed by LPPG:FO 2-phospho-L-lactate transferase: cofD (QVH35_07590).
Step 5: Coenzyme F420-0 => Coenzyme F420-1. Coenzyme F420-0 + GTP + L-Glutamate <=> Coenzyme F420-1 + GDP + Orthophosphate (R09399, EC 6.3.2.31). Catalysed by coenzyme F420-0:L-glutamate ligase / coenzyme F420-1:gamma-L-glutamate ligase: cofE (QVH35_07835).
Step 6: Coenzyme F420-1 => Coenzyme F420. Coenzyme F420-1 + GTP + L-Glutamate <=> Coenzyme F420 + GDP + Orthophosphate (R09400, EC 6.3.2.34). Catalysed by coenzyme F420-0:L-glutamate ligase / coenzyme F420-1:gamma-L-glutamate ligase: cofE.

Thiamine biosynthesis, archaea, AIR (+ NAD+) => TMP/TPP (module M00896, partly present)
Step 1: Glycine + NAD+ => ADP-5-ethyl-4-methylthiazole-2-carboxylate. Reaction R12026. No gene is listed for this step.
Step 2: ADP-5-ethyl-4-methylthiazole-2-carboxylate => 2-(2-Carboxy-4-methylthiazol-5-yl)ethyl phosphate. Reaction R10711. No gene is listed for this step.
Step 3: New starting compound: Aminoimidazole ribotide => 4-Amino-2-methyl-5-(phosphooxymethyl)pyrimidine. Aminoimidazole ribotide + S-Adenosyl-L-methionine <=> 4-Amino-2-methyl-5-(phosphooxymethyl)pyrimidine + 5'-Deoxyadenosine + L-Methionine + Formate + CO (R03472, EC 4.1.99.17). Catalysed by phosphomethylpyrimidine synthase: thiC (QVH35_06815).
Step 4: 4-Amino-2-methyl-5-(phosphooxymethyl)pyrimidine => 4-Amino-5-hydroxymethyl-2-methylpyrimidine diphosphate. ATP + 4-Amino-2-methyl-5-(phosphooxymethyl)pyrimidine <=> ADP + 4-Amino-5-hydroxymethyl-2-methylpyrimidine diphosphate (R04509, EC 2.7.4.7). Catalysed by hydroxymethylpyrimidine kinase / phosphomethylpyrimidine kinase / thiamine-phosphate diphosphorylase: thiD (QVH35_06810).
Step 5: 4-Amino-5-hydroxymethyl-2-methylpyrimidine diphosphate + 2-(2-Carboxy-4-methylthiazol-5-yl)ethyl phosphate => Thiamin monophosphate. 4-Amino-5-hydroxymethyl-2-methylpyrimidine diphosphate + 2-(2-Carboxy-4-methylthiazol-5-yl)ethyl phosphate <=> Thiamin monophosphate + Diphosphate + CO2 (R10712, EC 2.5.1.3). Catalysed by hydroxymethylpyrimidine kinase / phosphomethylpyrimidine kinase / thiamine-phosphate diphosphorylase: thiD.
Step 6: Thiamin monophosphate => Thiamin diphosphate. ATP + Thiamin monophosphate <=> ADP + Thiamin diphosphate (R00617, EC 2.7.4.16). Catalysed by thiamine-monophosphate kinase: thiL (QVH35_00705).

Pyrimidine ribonucleotide biosynthesis, UMP => UDP/UTP,CDP/CTP (module M00052, partly present)
Step 1: UMP <=> UDP. ATP + UMP <=> ADP + UDP (R00158, EC 2.7.4.22). Catalysed by uridylate kinase: pyrH (QVH35_03920).
Step 2: UDP <=> UTP. ATP + UDP <=> ADP + UTP (R00156, EC 2.7.4.6). Catalysed by nucleoside-diphosphate kinase: ndk.
Step 3: UTP => CTP. Reaction R00571 or R00573. No gene is listed for this step.
Step 4: CTP <=> CDP. ATP + CDP <=> ADP + CTP (R00570, EC 2.7.4.6). Catalysed by nucleoside-diphosphate kinase: ndk.

Further reactions
* Cobalt-precorrin 5A => Cobalt-precorrin 5B. Cobalt-precorrin 5A + H2O <=> Cobalt-precorrin 5B + Acetaldehyde (R07772, EC 3.7.1.12). Catalysed by cobalt-precorrin 5A hydrolase: QVH35_02755.
* Cobalt-precorrin 7 => Cobalt-precorrin 8. Cobalt-precorrin 7 + S-Adenosyl-L-methionine <=> Cobalt-precorrin 8 + S-Adenosyl-L-homocysteine (R07775, EC 2.1.1.289). Catalysed by cobalt-precorrin-7 (C5)-methyltransferase: QVH35_03345.
* Cobyrinate => Cob(II)yrinate a,c diamide. Cobyrinate + 2 L-Glutamine + 2 ATP + 2 H2O <=> Cob(II)yrinate a,c diamide + 2 L-Glutamate + 2 ADP + 2 Orthophosphate (R05815, EC 6.3.5.11). Catalysed by cobyrinic acid a,c-diamide synthase: QVH35_02770.
* Hydrogenobyrinate => Hydrogenobyrinate a,c diamide. Hydrogenobyrinate + 2 L-Glutamine + 2 ATP + 2 H2O <=> Hydrogenobyrinate a,c diamide + 2 Orthophosphate + 2 L-Glutamate + 2 ADP (R05224, EC 6.3.5.9). Catalysed by cobyrinic acid a,c-diamide synthase: QVH35_02770.
* L-Glutamate => L-Glutamyl-tRNA(Glu). tRNA(Glu) + L-Glutamate + ATP <=> L-Glutamyl-tRNA(Glu) + Diphosphate + AMP (R05578, EC 6.1.1.17). Catalysed by glutamyl-tRNA synthetase: QVH35_05445.
* L-Glutamyl-tRNA(Glu) => (S)-4-Amino-5-oxopentanoate. L-Glutamyl-tRNA(Glu) + NADPH + H+ <=> (S)-4-Amino-5-oxopentanoate + tRNA(Glu) + NADP+ (R04109, EC 1.2.1.70). Catalysed by glutamyl-tRNA reductase: hemA (QVH35_06540).
* (S)-4-Amino-5-oxopentanoate => 5-Aminolevulinate. 5-Aminolevulinate <=> (S)-4-Amino-5-oxopentanoate (R02272, EC 5.4.3.8). Catalysed by glutamate-1-semialdehyde 2,1-aminomutase: QVH35_10170.
* 5-Aminolevulinate => Porphobilinogen. 2 5-Aminolevulinate <=> Porphobilinogen + 2 H2O (R00036, EC 4.2.1.24). Catalysed by porphobilinogen synthase: hemB (QVH35_06535).
* 3-Ketoglutaryl-[acp] methyl ester => 3-Hydroxyglutaryl-[acp] methyl ester. 3-Ketoglutaryl-[acp] methyl ester + NADPH + H+ <=> 3-Hydroxyglutaryl-[acp] methyl ester + NADP+ (R10116, EC 1.1.1.100). Catalysed by 3-oxoacyl-[acyl-carrier protein] reductase: QVH35_03125.
* 3-Ketopimeloyl-[acp] methyl ester => 3-Hydroxypimeloyl-[acp] methyl ester. 3-Ketopimeloyl-[acp] methyl ester + NADPH + H+ <=> 3-Hydroxypimeloyl-[acp] methyl ester + NADP+ (R10120, EC 1.1.1.100). Catalysed by 3-oxoacyl-[acyl-carrier protein] reductase: QVH35_03125.
* D-Ribulose 5-phosphate => L-3,4-Dihydroxybutan-2-one 4-phosphate. D-Ribulose 5-phosphate <=> L-3,4-Dihydroxybutan-2-one 4-phosphate + Formate (R07281, EC 4.1.99.12). Catalysed by 3,4-dihydroxy 2-butanone 4-phosphate synthase: ribB (QVH35_04465).
* 1,4-Dihydroxy-2-naphthoate + all-trans-Polyprenyl diphosphate => Demethylmenaquinol. all-trans-Polyprenyl diphosphate + 1,4-Dihydroxy-2-naphthoate <=> Demethylmenaquinol + Diphosphate + CO2 (R10757, EC 2.5.1.74). Catalysed by 1,4-dihydroxy-2-naphthoate polyprenyltransferase: QVH35_09650.
* Demethylmenaquinol => Menaquinol. Demethylmenaquinol + S-Adenosyl-L-methionine <=> Menaquinol + S-Adenosyl-L-homocysteine (R09736, EC 2.1.1.163). Catalysed by demethylmenaquinone methyltransferase / 2-methoxy-6-polyprenyl-1,4-benzoquinol methylase: QVH35_09310, QVH35_11845.
* 4-Hydroxy-3-polyprenylbenzoate => 2-Polyprenylphenol. 2-Polyprenylphenol + CO2 <=> 4-Hydroxy-3-polyprenylbenzoate (R04985, EC 4.1.1.98). Catalysed by 4-hydroxy-3-polyprenylbenzoate decarboxylase: QVH35_06880; flavin prenyltransferase: QVH35_08625.
* 2-Methoxy-6-all-trans-polyprenyl-1,4-benzoquinol => 5-Methoxy-2-methyl-3-(all-trans-polyprenyl)benzene-1,4-diol. S-Adenosyl-L-methionine + 2-Methoxy-6-all-trans-polyprenyl-1,4-benzoquinol <=> S-Adenosyl-L-homocysteine + 5-Methoxy-2-methyl-3-(all-trans-polyprenyl)benzene-1,4-diol (R09737, EC 2.1.1.201). Catalysed by demethylmenaquinone methyltransferase / 2-methoxy-6-polyprenyl-1,4-benzoquinol methylase: QVH35_09310, QVH35_11845.
* Cob(II)yrinate a,c diamide => Adenosyl cobyrinate a,c diamide. 2 ATP + 2 Cob(II)yrinate a,c diamide + [Reduced NADPH---hemoprotein reductase] <=> 2 Triphosphate + 2 Adenosyl cobyrinate a,c diamide + [Oxidized NADPH---hemoprotein reductase] (R12184, EC 2.5.1.17). Catalysed by cob(I)alamin adenosyltransferase: QVH35_09190; cob(I)alamin adenosyltransferase: cobO (QVH35_02775).
* Adenosyl cobyrinate a,c diamide => Adenosyl cobyrinate hexaamide. Adenosyl cobyrinate a,c diamide + 4 L-Glutamine + 4 ATP + 4 H2O <=> Adenosyl cobyrinate hexaamide + 4 L-Glutamate + 4 Orthophosphate + 4 ADP (R05225, EC 6.3.5.10). Catalysed by adenosylcobyric acid synthase: QVH35_04905.
* 6-(Hydroxymethyl)-7,8-dihydropterin => Dihydropteroate. 6-(Hydroxymethyl)-7,8-dihydropterin + 4-Aminobenzoate <=> Dihydropteroate + H2O (R03066, EC 2.5.1.15). Catalysed by dihydropteroate synthase: folP (QVH35_04980).
* 6-Hydroxymethyl-7,8-dihydropterin diphosphate => Dihydropteroate. 6-Hydroxymethyl-7,8-dihydropterin diphosphate + 4-Aminobenzoate <=> Diphosphate + Dihydropteroate (R03067, EC 2.5.1.15). Catalysed by dihydropteroate synthase: folP.
* (R)-Pantoate => (R)-4-Phosphopantoate. ATP + (R)-Pantoate <=> ADP + (R)-4-Phosphopantoate (R09378, EC 2.7.1.169). Catalysed by pantoate kinase: QVH35_03835.
* (R)-4-Phosphopantoate => D-4'-Phosphopantothenate. ATP + (R)-4-Phosphopantoate + beta-Alanine <=> AMP + Diphosphate + D-4'-Phosphopantothenate (R09379, EC 6.3.2.36). Catalysed by 4-phosphopantoate---beta-alanine ligase: QVH35_03830.
* Carbamoyl phosphate => N-Carbamoyl-L-aspartate. Carbamoyl phosphate + L-Aspartate <=> Orthophosphate + N-Carbamoyl-L-aspartate (R01397, EC 2.1.3.2). Catalysed by aspartate carbamoyltransferase regulatory subunit: pyrI (QVH35_04040).
* (S)-Dihydroorotate => Orotate. (S)-Dihydroorotate + NAD+ <=> Orotate + H+ + NADH (R01869, EC 1.3.1.14). Catalysed by dihydroorotate dehydrogenase electron transfer subunit: QVH35_00345; dihydroorotate dehydrogenase (NAD+) catalytic subunit: QVH35_00350.
* L-Aspartate => Iminoaspartate. L-Aspartate + NAD+ <=> Iminoaspartate + NADH + H+ (R07410, EC 1.4.1.21). Catalysed by aspartate dehydrogenase: QVH35_11270.
* L-Aspartate => Iminoaspartate. L-Aspartate + NADP+ <=> Iminoaspartate + NADPH + H+ (R07407, EC 1.4.1.21). Catalysed by aspartate dehydrogenase: QVH35_11270.
* Iminoaspartate => Quinolinate. Quinolinate + 2 H2O + Orthophosphate <=> Iminoaspartate + Glycerone phosphate (R04292, EC 2.5.1.72). Catalysed by quinolinate synthase: nadA (QVH35_11265).
* L-Valine <=> 3-Methyl-2-oxobutanoic acid. L-Valine + 2-Oxoglutarate <=> 3-Methyl-2-oxobutanoic acid + L-Glutamate (R01214, EC 2.6.1.42). Catalysed by branched-chain amino acid aminotransferase: QVH35_01980.
* D-Ribose 5-phosphate + D-Glyceraldehyde 3-phosphate + L-Glutamine => Pyridoxal phosphate. D-Ribose 5-phosphate + D-Glyceraldehyde 3-phosphate + L-Glutamine <=> Pyridoxal phosphate + L-Glutamate + 3 H2O + Orthophosphate (R10089, EC 4.3.3.6). Catalysed by pyridoxal 5'-phosphate synthase pdxT subunit: pdxT (QVH35_00865).
* Heme => Heme O. Heme + H2O + trans,trans-Farnesyl diphosphate <=> Heme O + Diphosphate (R07411, EC 2.5.1.141). Catalysed by heme o synthase: QVH35_04885.
* 7,8-Dihydroneopterin 3'-triphosphate => 6-Pyruvoyltetrahydropterin. 7,8-Dihydroneopterin 3'-triphosphate <=> 6-Pyruvoyltetrahydropterin + Triphosphate (R04286, EC 4.2.3.12). Catalysed by 6-pyruvoyltetrahydropterin/6-carboxytetrahydropterin synthase: QVH35_00810.
* 4-Methyl-5-(2-phosphooxyethyl)thiazole + 4-Amino-5-hydroxymethyl-2-methylpyrimidine diphosphate => Thiamin monophosphate. 4-Amino-5-hydroxymethyl-2-methylpyrimidine diphosphate + 4-Methyl-5-(2-phosphooxyethyl)thiazole <=> Diphosphate + Thiamin monophosphate (R03223, EC 2.5.1.3). Catalysed by hydroxymethylpyrimidine kinase / phosphomethylpyrimidine kinase / thiamine-phosphate diphosphorylase: thiD.
* 6-Hydroxymethyl-7,8-dihydropterin diphosphate => N-[(7,8-Dihydropterin-6-yl)methyl]-4-(beta-D-ribofuranosyl)aniline 5'-phosphate. 6-Hydroxymethyl-7,8-dihydropterin diphosphate + 4-(beta-D-Ribofuranosyl)aniline 5'-phosphate <=> N-[(7,8-Dihydropterin-6-yl)methyl]-4-(beta-D-ribofuranosyl)aniline 5'-phosphate + Diphosphate (R10339, EC 2.5.1.105). Catalysed by 7,8-dihydropterin-6-yl-methyl-4-(beta-D-ribofuranosyl)aminobenzene 5'-phosphate synthase: QVH35_07055.
* 4-Amino-5-hydroxymethyl-2-methylpyrimidine => 4-Amino-2-methyl-5-(phosphooxymethyl)pyrimidine. ATP + 4-Amino-5-hydroxymethyl-2-methylpyrimidine <=> ADP + 4-Amino-2-methyl-5-(phosphooxymethyl)pyrimidine (R03471, EC 2.7.1.49). Catalysed by hydroxymethylpyrimidine kinase / phosphomethylpyrimidine kinase / thiamine-phosphate diphosphorylase: thiD.
* L-Methionine => S-Adenosyl-L-methionine. Orthophosphate + Diphosphate + S-Adenosyl-L-methionine <=> ATP + L-Methionine + H2O (R00177, EC 2.5.1.6). Catalysed by S-adenosylmethionine synthetase: QVH35_04685.
* Cob(I)alamin => Cobamide coenzyme. ATP + Cob(I)alamin <=> Triphosphate + Cobamide coenzyme (R01492, EC 2.5.1.17). Catalysed by cob(I)alamin adenosyltransferase: QVH35_09190; cob(I)alamin adenosyltransferase: cobO.

Modules complete in this genome
* Adenine ribonucleotide biosynthesis, IMP => ADP,ATP (M00049)
